One subsystem of 2702.519 (emmamglass/bacterialvaginosis_interactions), a genome-scale metabolic model of Gardnerella vaginalis: 12 reactions and 10 genes.
The model file names no subsystems; reactions are grouped by the subsystem or pathway that their identifiers have in BiGG, VMH, KEGG or MetaCyc, so a group may be only a fragment of its pathway.
Identifiers like gvh:HMPREF9231_0227 are KEGG genes, often of other species, which seem to stand in for this genome's matching genes.

- UDP-MurNAc + NADP ⇌ UDP-N-acetylglucosamine enolpyruvate + NADPH + H+ in the cytosol. UDP-N-acetylmuramate:NADP+ oxidoreductase (EC 1.1.1.158, 1.3.1.98), encoded by gvh:HMPREF9231_0227.
- NAD + UDP-MurNAc ⇌ NADH + H+ + UDP-N-acetylglucosamine enolpyruvate in the cytosol. UDP-N-acetylmuramate:NADP+ oxidoreductase (EC 1.1.1.158, 1.3.1.98), encoded by gvh:HMPREF9231_0227.
- Chitobiose + H2O ⇌ 2 N-Acetyl-beta-D-glucosamine in the cytosol. chitobiose N-acetylglucosaminohydrolase (EC 3.2.1.52), encoded by acel:acsn021_26320 or gdj:Gdia_1396.
- D-Glucosamine phosphate + Acetyl-CoA → N-Acetyl-D-glucosamine 6-phosphate + CoA + H+ in the cytosol. Glucosamine-Phosphate N-Acetyltransferase (EC 2.3.1.4), encoded by taa:NMY3_00921.
- H2O + N-Acetyl-D-glucosamine 6-phosphate ⇌ Acetate + D-Glucosamine phosphate in the cytosol. N-Acetyl-D-glucosamine-6-phosphate amidohydrolase (EC 3.5.1.25), encoded by gvh:HMPREF9231_0061.
- H2O + D-Glucosamine phosphate ⇌ NH3 + 6-O-phosphonato-beta-D-fructofuranose in the cytosol. D-Glucosamine-6-Phosphate Aminohydrolase (Ketol Isomerizing) (EC 3.5.99.6), encoded by gvh:HMPREF9231_0060.
- D-Glucosamine phosphate ⇌ D-Glucosamine1-phosphate in the cytosol. Phosphoglucosamine Mutase (EC 5.4.2.10), encoded by gvg:HMPREF0421_20430.
- D-Glucosamine1-phosphate + Acetyl-CoA → CoA + H+ + N-Acetyl-D-glucosamine1-phosphate in the cytosol. Glucosamine-1-Phosphate N-Acetyltransferase (EC 2.3.1.157), encoded by gvh:HMPREF9231_0599.
- N-Acetyl-D-glucosamine1-phosphate + UTP ⇌ PPi + UDP-N-acetylglucosamine in the cytosol. Udp-N-Acetylglucosamine Diphosphorylase (EC 2.7.7.23), encoded by gvh:HMPREF9231_0599.
- UDP-N-acetylglucosamine + Phosphoenolpyruvate → UDP-N-acetylglucosamine enolpyruvate + Phosphate in the cytosol. Phosphoenolpyruvate:Udp-N-Acetyl-D-Glucosamine 1-Carboxyvinyl-Transferase (EC 2.5.1.7), encoded by gvh:HMPREF9231_1225.
- UDP-N-acetylglucosamine ⇌ UDP-N-acetyl-D-mannosamine in the cytosol. UDP-N-acetyl-D-glucosamine 2-epimerase (EC 5.1.3.14), no gene assigned.
- N-Acetyl-D-glucosamine 6-phosphate ⇌ N-Acetylmannosamine 6-phosphate in the cytosol. N-Acetyl-D-glucosamine 6-phosphate 2-epimerase (EC 5.1.3.9), encoded by gvg:HMPREF0421_20175.

Subsystem: Amino sugar and nucleotide sugar metabolism